One subsystem of SRR9220722.asm1 (Gibbons-Lab/2021_microbiome_course_data), a genome-scale metabolic model of an organism or community that the file does not name: 53 reactions and 40 genes.
The model file names no subsystems; reactions are grouped by the subsystem or pathway that their identifiers have in BiGG, VMH, KEGG or MetaCyc, so a group may be only a fragment of its pathway.

- (R)-3-Hydroxyoctanoyl-[acyl-carrier protein] → H2O + Trans-Oct-2-enoyl-[acyl-carrier protein] in the cytosol. 3-hydroxyacyl-[acyl-carrier-protein] dehydratase (n-C8:0) (EC 2.3.1.-, 2.3.1.85, 2.3.1.86, 4.2.1.58, 4.2.1.59, 4.2.1.61), encoded by k141_169_342 or k141_177_113.
- H+ + Nicotinamide adenine dinucleotide - reduced + Trans-Oct-2-enoyl-[acyl-carrier protein] → Nicotinamide adenine dinucleotide + Octanoyl-ACP (n-C8:0ACP) in the cytosol. Enoyl-[acyl-carrier-protein] reductase (NADH) (n-C8:0) (EC 2.3.1.-), encoded by k141_29_37.
- H2O + Octanoyl-ACP (n-C8:0ACP) → Acyl carrier protein + H+ + Octanoate (n-C8:0) in the cytosol. Fatty-acyl-ACP hydrolase (EC 3.1.2.21), encoded by k141_105_90.
- Acyl carrier protein + ATP + Tetradecenoate (n-C14:1) → AMP + Diphosphate + Cis-tetradec-7-enoyl-[acyl-carrier protein] (n-C14:1) in the cytosol. Acyl-[acyl-carrier-protein] synthetase  (n-C14:1) (EC 6.2.1.20), encoded by k141_96_164 or (k141_160_2 and k141_96_164).
- H2O + Cis-tetradec-7-enoyl-[acyl-carrier protein] (n-C14:1) → Acyl carrier protein + H+ + Tetradecenoate (n-C14:1) in the cytosol. Fatty-acyl-ACP hydrolase (EC 3.1.2.14), encoded by k141_105_90 or k141_166_365.
- Acyl carrier protein + ATP + Hexadecenoate (n-C16:1) → AMP + Cis-hexadec-9-enoyl-[acyl-carrier protein] (n-C16:1) + Diphosphate in the cytosol. Acyl-[acyl-carrier-protein] synthetase  (n-C16:1), encoded by k141_96_164 or (k141_160_2 and k141_96_164).
- H2O + Cis-hexadec-9-enoyl-[acyl-carrier protein] (n-C16:1) → Acyl carrier protein + H+ + Hexadecenoate (n-C16:1) in the cytosol. Fatty-acyl-ACP hydrolase (EC 3.1.2.14), encoded by k141_105_90 or k141_166_365.
- Acyl carrier protein + ATP + Dodecanoate (n-C12:0) → AMP + Dodecanoyl-ACP (n-C12:0ACP) + Diphosphate in the cytosol. Acyl-[acyl-carrier-protein] synthetase  (n-C12:0) (EC 6.2.1.), encoded by k141_96_164 or (k141_160_2 and k141_96_164).
- Dodecanoyl-ACP (n-C12:0ACP) + H2O → Acyl carrier protein + Dodecanoate (n-C12:0) + H+ in the cytosol. Fatty-acyl-ACP hydrolase (EC 3.1.2.21), encoded by k141_105_90 or k141_166_365.
- Acyl carrier protein + ATP + Octanoate (n-C8:0) → AMP + Octanoyl-ACP (n-C8:0ACP) + Diphosphate in the cytosol. Acyl-[acyl-carrier-protein] synthetase  (n-C8:0) (EC 6.2.1.), encoded by k141_96_164 or (k141_160_2 and k141_96_164).
- H+ + Nicotinamide adenine dinucleotide phosphate - reduced + Trans-Oct-2-enoyl-[acyl-carrier protein] → Nicotinamide adenine dinucleotide phosphate + Octanoyl-ACP (n-C8:0ACP) in the cytosol. Enoyl-[acyl-carrier-protein] reductase (NADPH) (n-C8:0) (EC 2.3.1.86), encoded by k141_29_37.
- 2 D-Alanine + ATP ⇌ ADP + D-Alanyl-D-alanine + H+ + Phosphate in the cytosol. D-alanine-D-alanine ligase (reversible) (EC 6.3.2.4), encoded by k141_105_113 or k141_169_257.
- D-Alanyl-D-alanine + ATP + UDP-N-acetylmuramoyl-L-alanyl-D-gamma-glutamyl-meso-2,6-diaminopimelate → ADP + H+ + Phosphate + UDP-N-acetylmuramoyl-L-alanyl-D-glutamyl-meso-2,6-diaminopimeloyl-D-alanyl-D-alanine in the cytosol. UDP-N-acetylmuramoyl-L-alanyl-D-glutamyl-meso-2,6-diaminopimeloyl-D-alanyl-D-alanine synthetase (EC 6.3.2.10), encoded by k141_169_251.
- Undecaprenyl phosphate + UDP-N-acetylmuramoyl-L-alanyl-D-glutamyl-meso-2,6-diaminopimeloyl-D-alanyl-D-alanine → Undecaprenyl-diphospho-N-acetylmuramoyl-L-alanyl-D-glutamyl-meso-2,6-diaminopimeloyl-D-alanyl-D-alanine + UMP in the cytosol. Phospho-N-acetylmuramoyl-pentapeptide-transferase (meso-2,6-diaminopimelate) (EC 2.7.8.13), encoded by k141_169_252.
- UDP-N-acetyl-D-glucosamine + Undecaprenyl-diphospho-N-acetylmuramoyl-L-alanyl-D-glutamyl-meso-2,6-diaminopimeloyl-D-alanyl-D-alanine → H+ + Undecaprenyl-diphospho-N-acetylmuramoyl-(N-acetylglucosamine)-L-ala-D-glu-meso-2,6-diaminopimeloyl-D-ala-D-ala + UDP in the cytosol. UDP-N-acetylglucosamine-N-acetylmuramyl-(pentapeptide)pyrophosphoryl-undecaprenol N-acetylglucosamine transferase (EC 2.4.1.227), encoded by k141_169_255.
- Ethanolamine → Acetaldehyde + Ammonium in the cytosol. Ethanolamine ammonia-lyase (EC 4.3.1.7), encoded by k141_159_59 or (k141_159_59 and k141_159_60).
- ATP [cytosol] + Coenzyme A [cytosol] + Decanoate (n-C10:0) [periplasm] + H+ [periplasm] → AMP [cytosol] + Decanoyl-CoA (n-C10:0CoA) [cytosol] + H+ [cytosol] + Diphosphate [cytosol]. Fatty-acid-CoA ligase (decanoate transport via vectoral Co-A coupling), encoded by k141_159_212 or k141_166_193 or k141_166_91.
- Decanoyl-CoA (n-C10:0CoA) + H2O → Coenzyme A + Decanoate (n-C10:0) + H+ in the cytosol. Fatty-acid-CoA thioesterase (decanoate) (EC 3.1.2.2), encoded by k141_105_41.
- ATP [cytosol] + Coenzyme A [cytosol] + Dodecanoate (n-C12:0) [periplasm] + H+ [periplasm] → AMP [cytosol] + Dodecanoyl-CoA (n-C12:0CoA) [cytosol] + H+ [cytosol] + Diphosphate [cytosol]. Fatty-acid-CoA ligase (dodecanoate transport via vectoral Co-A coupling), encoded by k141_159_212 or k141_166_193 or k141_166_91.
- Dodecanoyl-CoA (n-C12:0CoA) + H2O → Coenzyme A + Dodecanoate (n-C12:0) + H+ in the cytosol. Fatty-acid-CoA thioesterase (dodecanoate) (EC 3.1.2.2), encoded by k141_105_41.
- ATP [cytosol] + Coenzyme A [cytosol] + H+ [periplasm] + Tetradecanoate (n-C14:0) [periplasm] → AMP [cytosol] + H+ [cytosol] + Diphosphate [cytosol] + Tetradecanoyl-CoA (n-C14:0CoA) [cytosol]. Fatty-acid-CoA ligase (tetradecanoate transport via vectoral Co-A coupling), encoded by k141_159_212 or k141_166_193 or k141_166_91.
- H2O + Tetradecanoyl-CoA (n-C14:0CoA) → Coenzyme A + H+ + Tetradecanoate (n-C14:0) in the cytosol. Fatty-acid-CoA thioesterase (tetradecanoate) (EC 3.1.2.2), encoded by k141_105_41.
- ATP [cytosol] + Coenzyme A [cytosol] + H+ [periplasm] + Tetradecenoate (n-C14:1) [periplasm] → AMP [cytosol] + H+ [cytosol] + Diphosphate [cytosol] + Tetradecenoyl-CoA (n-C14:1CoA) [cytosol]. Fatty-acid-CoA ligase (tetradecenoate transport via vectoral Co-A coupling), encoded by k141_159_212 or k141_166_193 or k141_166_91.
- H2O + Tetradecenoyl-CoA (n-C14:1CoA) → Coenzyme A + H+ + Tetradecenoate (n-C14:1) in the cytosol. Fatty-acid-CoA thioesterase (tetradecenoate), encoded by k141_105_41.
- ATP [cytosol] + Coenzyme A [cytosol] + H+ [periplasm] + Hexadecanoate (n-C16:0) [periplasm] → AMP [cytosol] + H+ [cytosol] + Palmitoyl-CoA (n-C16:0CoA) [cytosol] + Diphosphate [cytosol]. Fatty-acid-CoA ligase (hexadecanoate transport via vectoral Co-A coupling), encoded by k141_159_212 or k141_166_193 or k141_166_91.
- H2O + Palmitoyl-CoA (n-C16:0CoA) → Coenzyme A + H+ + Hexadecanoate (n-C16:0) in the cytosol. Fatty-acid-CoA thioesterase (hexadecanoate) (EC 3.1.2.2, 3.1.2.22), encoded by k141_105_41.
- ATP [cytosol] + Coenzyme A [cytosol] + H+ [periplasm] + Hexadecenoate (n-C16:1) [periplasm] → AMP [cytosol] + H+ [cytosol] + Hexadecenoyl-CoA (n-C16:1CoA) [cytosol] + Diphosphate [cytosol]. Fatty-acid-CoA ligase (hexadecenoate transport via vectoral Co-A coupling), encoded by k141_159_212 or k141_166_193 or k141_166_91.
- H2O + Hexadecenoyl-CoA (n-C16:1CoA) → Coenzyme A + H+ + Hexadecenoate (n-C16:1) in the cytosol. Fatty-acid-CoA thioesterase (hexadecenoate), encoded by k141_105_41.
- ATP [cytosol] + Coenzyme A [cytosol] + H+ [periplasm] + Octadecanoate (n-C18:0) [periplasm] → AMP [cytosol] + H+ [cytosol] + Diphosphate [cytosol] + Stearoyl-CoA (n-C18:0CoA) [cytosol]. Fatty-acid-CoA ligase (octadecanoate transport via vectoral Co-A coupling), encoded by k141_159_212 or k141_166_193 or k141_166_91.
- H2O + Stearoyl-CoA (n-C18:0CoA) → Coenzyme A + H+ + Octadecanoate (n-C18:0) in the cytosol. Fatty-acid-CoA thioesterase (octadecanoate) (EC 3.1.2.2), encoded by k141_105_41.
- ATP [cytosol] + Coenzyme A [cytosol] + H+ [periplasm] + Octadecenoate (n-C18:1) [periplasm] → AMP [cytosol] + H+ [cytosol] + Octadecenoyl-CoA (n-C18:1CoA) [cytosol] + Diphosphate [cytosol]. Fatty-acid-CoA ligase (octadecenoate transport via vectoral Co-A coupling), encoded by k141_159_212 or k141_166_193 or k141_166_91.
- H2O + Octadecenoyl-CoA (n-C18:1CoA) → Coenzyme A + H+ + Octadecenoate (n-C18:1) in the cytosol. Fatty-acid-CoA thioesterase (octadecenoate), encoded by k141_105_41.
- ATP [cytosol] + Coenzyme A [cytosol] + H+ [periplasm] + Hexanoate (n-C6:0) [periplasm] → AMP [cytosol] + H+ [cytosol] + Hexanoyl-CoA (n-C6:0CoA) [cytosol] + Diphosphate [cytosol]. Fatty-acid-CoA ligase (hexanoate transport via vectoral Co-A coupling), encoded by k141_159_212 or k141_166_193 or k141_166_91.
- H2O + Hexanoyl-CoA (n-C6:0CoA) → Coenzyme A + H+ + Hexanoate (n-C6:0) in the cytosol. Fatty-acid-CoA thioesterase (hexanoate), encoded by k141_105_41.
- ATP [cytosol] + Coenzyme A [cytosol] + H+ [periplasm] + Octanoate (n-C8:0) [periplasm] → AMP [cytosol] + H+ [cytosol] + Octanoyl-CoA (n-C8:0CoA) [cytosol] + Diphosphate [cytosol]. Fatty-acid-CoA ligase (octanoate transport via vectoral Co-A coupling), encoded by k141_159_212 or k141_166_193 or k141_166_91.
- H2O + Octanoyl-CoA (n-C8:0CoA) → Coenzyme A + H+ + Octanoate (n-C8:0) in the cytosol. Fatty-acid-CoA thioesterase (octanoate), encoded by k141_105_41.
- Acetyl-CoA + D-Glucosamine 1-phosphate → N-Acetyl-D-glucosamine 1-phosphate + Coenzyme A + H+ in the cytosol. Glucosamine-1-phosphate N-acetyltransferase (EC 2.3.1.157, 2.3.1.4), encoded by k141_122_65.
- N-Acetyl-D-glucosamine 1-phosphate + H+ + UTP → Diphosphate + UDP-N-acetyl-D-glucosamine in the cytosol. UDP-N-acetylglucosamine diphosphorylase (EC 2.7.7.23), encoded by k141_122_65.
- Phosphoenolpyruvate + UDP-N-acetyl-D-glucosamine → Phosphate + UDP-N-acetyl-3-O-(1-carboxyvinyl)-D-glucosamine in the cytosol. UDP-N-acetylglucosamine 1-carboxyvinyltransferase (EC 2.5.1.7), encoded by k141_128_172.
- H+ + Nicotinamide adenine dinucleotide phosphate - reduced + UDP-N-acetyl-3-O-(1-carboxyvinyl)-D-glucosamine → Nicotinamide adenine dinucleotide phosphate + UDP-N-acetylmuramate in the cytosol. UDP-N-acetylenolpyruvoylglucosamine reductase (EC 1.3.1.98), encoded by k141_126_4 or k141_156_45.
- L-Alanine + ATP + UDP-N-acetylmuramate → ADP + H+ + Phosphate + UDP-N-acetylmuramoyl-L-alanine in the cytosol. UDP-N-acetylmuramoyl-L-alanine synthetase (EC 6.3.2.8), encoded by k141_169_256 or k141_47_40.
- ATP + D-Glutamate + UDP-N-acetylmuramoyl-L-alanine → ADP + H+ + Phosphate + UDP-N-acetylmuramoyl-L-alanyl-D-glutamate in the cytosol. UDP-N-acetylmuramoyl-L-alanyl-D-glutamate synthetase (EC 6.3.2.9), encoded by k141_169_253.
- Meso-2,6-Diaminoheptanedioate + ATP + UDP-N-acetylmuramoyl-L-alanyl-D-glutamate → ADP + H+ + Phosphate + UDP-N-acetylmuramoyl-L-alanyl-D-gamma-glutamyl-meso-2,6-diaminopimelate in the cytosol. UDP-N-acetylmuramoyl-L-alanyl-D-glutamyl-meso-2,6-diaminopimelate synthetase (EC 6.3.2.13), encoded by k141_169_250.
- D-Glucose 1-phosphate + H+ + UTP → Diphosphate + UDPglucose in the cytosol. UTP-glucose-1-phosphate uridylyltransferase (irreversible) (EC 2.7.7.64, 2.7.7.9), encoded by k141_187_58 or k141_67_1 or (k141_131_21 and k141_67_1).
- D-Fructose 6-phosphate + L-Glutamine → D-Glucosamine 6-phosphate + L-Glutamate in the cytosol. Glutamine-fructose-6-phosphate transaminase (EC 2.6.1.16), encoded by k141_122_64.
- D-Glucosamine 1-phosphate ⇌ D-Glucosamine 6-phosphate in the cytosol. Phosphoglucosamine mutase (EC 5.4.2.10), encoded by k141_128_159.
- D-Glutamate ⇌ L-Glutamate in the cytosol. Glutamate racemase (EC 5.1.1.3), encoded by k141_172_137.
- H2O + 1D-myo-Inositol 1-phosphate → Myo-Inositol + Phosphate in the cytosol. Myo-inositol 1-phosphatase (EC 3.1.3.25), encoded by k141_1_85 or k141_47_54.
- H2O + Undecaprenyl diphosphate → H+ + Phosphate + Undecaprenyl phosphate in the cytosol. Undecaprenyl-diphosphatase, encoded by k141_128_47 or k141_229_42 or k141_29_26.
- H2O + Undecaprenyl diphosphate → H+ + Phosphate + Undecaprenyl phosphate in the extracellular space. Undecaprenyl-diphosphatase (periplasm), encoded by k141_128_47.
- GDP-D-mannose + H2O → GDP + H+ + D-Mannose in the cytosol. GDP-mannose mannosyl hydrolase, encoded by k141_131_31.
- GDP-D-mannose + H2O → GMP + 2 H+ + D-Mannose 1-phosphate in the cytosol. GDP-mannose phyrophosphatase (EC 3.6.1.-, 3.6.1.21), encoded by k141_159_42.
- GDP + H+ + D-Mannose 1-phosphate → GDP-D-mannose + Phosphate in the cytosol. Mannose-1-phosphate guanylyltransferase (GDP) (EC 2.7.7.22), encoded by k141_131_29 or k141_187_58.

Subsystem: Cell Envelope Biosynthesis